Path2Models BMID000000141958: Biosynthesis of unsaturated fatty acids
Organism: Lacinutrix sp. (strain 5H-3-7-4)
10 reactions and 15 genes.
The model assigns no subsystems; reactions are grouped by the KEGG pathway of their KEGG reaction, so a group may be only a fragment of its pathway. Arrows are two-way because the pipeline did not curate directions.

reaction | equation | compartment | EC | gene rule | PMID
MNXR59480_i: Acyl-[acyl-carrier-protein],hydrogen-donor:oxygen oxidoreductase | Oleoyl-[acyl-carrier protein] + 2 H2O + an oxidized electron acceptor <-> Octadecanoyl-[acyl-carrier protein] + AH2 + dioxygen | intracellular | 1.14.19.2 | Lacal_1133 or Lacal_2770 | -
MNXR1839_i: R07765 | H(+) + NADH(2-) + (2E)-Octadecenoyl-[acp] <-> Octadecanoyl-[acyl-carrier protein] + NAD(+) | intracellular | 1.3.1.93 | Lacal_2960 or Lacal_0149 | -
MNXR59541_i: Linoleoyl-CoA, hydrogen-donor:oxygen oxidoreductase | 2 H2O + gamma-linolenoyl-CoA(4-) + an oxidized electron acceptor <-> AH2 + dioxygen + linoleoyl-CoA(4-) | intracellular | 1.14.19.3 | MetaCyc_GHSZ_528_MONOMER | -
MNXR14994_i: steroyl-CoA,hydrogen-donor:oxygen oxidoreductase | 2 H(+) + 2 ferrocytochrome b5 + stearoyl-CoA(4-) + dioxygen <-> 2 ferricytochrome b5 + 2 H2O + oleoyl-CoA(4-) | intracellular | 1.14.19.1 | Lacal_1133 or Lacal_2770 or MetaCyc_GHSZ_2815_MONOMER | -
MNXR148_i: R07764 | H2O + (2E)-Octadecenoyl-[acp] <-> 3-Hydroxyoctadecanoyl-[acp] | intracellular | 4.2.1.134 | Lacal_2091 | -
MNXR192_i: R07763 | H(+) + 3-Oxostearoyl-[acp] + NADPH <-> 3-Hydroxyoctadecanoyl-[acp] + NADP(+) | intracellular | 1.1.1.100 | Lacal_0176 or Lacal_1458 or Lacal_2069 or Lacal_2426 | -
MNXR60504_i: R07759 | H(+) + 3-oxooctadecanoyl-CoA(4-) + NADPH <-> 3-hydroxyoctadecanoyl-CoA(4-) + NADP(+) | intracellular | 1.1.1.-, 1.1.1.211, 1.1.1.330 | Lacal_0176 or Lacal_1458 or Lacal_2069 or Lacal_2426 | -
MNXR55317_i: R07760 | H2O + trans-2-octadecenoyl-CoA(4-) <-> 3-hydroxyoctadecanoyl-CoA(4-) | intracellular | 4.2.1.-, 4.2.1.134, 4.2.1.17, 4.2.1.74 | - | -
MNXR36453_i: R07762 | CO(2) + 3-Oxostearoyl-[acp] + holo-[acyl-carrier protein] <-> carboxyacetyl-[acyl-carrier protein] + palmitoyl-[acyl-carrier protein] | intracellular | 2.3.1.179, 2.3.1.199, 2.3.1.41 | Lacal_0954 or Lacal_2070 or Lacal_2082 | -
MNXR1988_i: Palmitoyl-CoA hydrolase | H2O + palmitoyl-CoA <-> H(+) + palmitate + CoA | intracellular | 3.1.2.2, 3.1.2.22 | Lacal_1971 | -